One subsystem of miBC2022_Adlercreutzia_aquisgranensis_DSM108611-draft (thh32/MiMiC2), a genome-scale metabolic model of an organism or community that the file does not name: 4 reactions and 1 gene.

1. 3alpha-Hydroxy-5beta-cholanate:NAD+ oxidoreductase, EC 1.1.1.52
   NAD + Lithocholate <=> H+ + NADH + 3-Oxo-5beta-cholanate  (cytosol)
   Genes: NODE_9_length_137209_cov_376.692982_60637_62241

2. 3,7,12-trioxo-5beta-cholanate dehydrogenase, EC 1.1.1.52
   NAD + Cholate <=> H+ + NADH + (5beta,7alpha,12alpha)-7,12-dihydroxy-3-oxocholan-24-oate  (cytosol)
   Genes: NODE_9_length_137209_cov_376.692982_60637_62241

3. rxn45097_c0, EC 1.1.1.52
   NAD + Deoxycholate <=> H+ + NADH + (5beta,12alpha)-12-hydroxy-3-oxocholan-24-oate  (cytosol)
   Genes: NODE_9_length_137209_cov_376.692982_60637_62241

4. 3-alpha hydroxysteroid dehydrogenase, NAD+ dependent, EC 1.1.1.52
   NAD [cytosol] + Cholate [extracellular space] <=> H+ [cytosol] + NADH [cytosol] + (5beta,7alpha,12alpha)-7,12-dihydroxy-3-oxocholan-24-oate [extracellular space]
   Genes: NODE_9_length_137209_cov_376.692982_60637_62241

Subsystem: iso-bile acids biosynthesis I